Peptidoglycan biosynthesis in Salinispora tropica CNB-440
Subsystem of KBase model GCF_000016425.1, a genome-scale metabolic model of Salinispora tropica CNB-440. It holds 7 reactions and 5 genes.
The model file names no subsystems; reactions are grouped by the subsystem or pathway that their identifiers have in BiGG, VMH, KEGG or MetaCyc, so a group may be only a fragment of its pathway.

1. Undecaprenyl-diphosphate phosphohydrolase (rxn03901_c0), EC 3.6.1.27
   H2O + Bactoprenyl diphosphate => Phosphate + 2 H+ + Undecaprenylphosphate  (cytosol)
   Genes: STROP_RS10890

2. UDPMurAc(oyl-L-Ala-D-gamma-Glu-L-Lys-D-Ala-D-Ala):undecaprenyl-phosphate phospho-N-acetylmuramoyl-pentapeptide-transferase (rxn03903_c0), EC 2.7.8.13
   Undecaprenylphosphate + UDPMurAc(oyl-L-Ala-D-gamma-Glu-L-Lys-D-Ala-D-Ala) <=> UMP + MurAc(oyl-L-Ala-D-gamma-Glu-L-Lys-D-Ala-D-Ala)-diphospho- undecaprenol  (cytosol)
   Genes: mraY [STROP_RS16100]

3. UDP-N-acetylmuramoyl-L-alanyl-gamma-D-glutamyl-meso-2,6-diaminopimeloyl-D-alanyl-D-alanine:undecaprenyl-phosphate phospho-N-acetylmuramoyl-pentapeptide-transferase (rxn03904_c0), EC 2.7.8.13
   Undecaprenylphosphate + UDP-N-acetylmuramoyl-L-alanyl-D-glutamyl-6-carboxy-L-lysyl-D-alanyl- D-alanine <=> UMP + Undecaprenyl-diphospho-N-acetylmuramoyl-L-alanyl-D-glutamyl-meso-2-6-diaminopimeloyl-D-alanyl-D-alanine  (cytosol)
   Genes: mraY [STROP_RS16100]

4. UDP-N-acetyl-D-glucosamine:undecaprenyl-diphospho-N-acetylmuramoyl-L-alanyl-gamma-D-glutamyl-meso-2,6-diaminopimeloyl-D-alanyl-D-alanine 4-beta-N-acetylglucosaminlytransferase (rxn03408_c0), EC 2.4.1.227
   UDP-N-acetylglucosamine + Undecaprenyl-diphospho-N-acetylmuramoyl-L-alanyl-D-glutamyl-meso-2-6-diaminopimeloyl-D-alanyl-D-alanine <=> UDP + Undecaprenyl-diphospho-N-acetylmuramoyl--N-acetylglucosamine-L-ala-D-glu-meso-2-6-diaminopimeloyl-D-ala-D-ala  (cytosol)
   Genes: STROP_RS01215 and murG [STROP_RS16090]

5. Undecaprenyl-diphospho-N-acetylmuramoyl-(N-acetylglucosamine)- (rxn03409_c0), EC 6.3.1.2
   ATP + NH3 + Undecaprenyl-diphospho-N-acetylmuramoyl--N-acetylglucosamine-L-ala-D-glu-meso-2-6-diaminopimeloyl-D-ala-D-ala => ADP + Phosphate + H+ + Undecaprenyl-diphospho-N-acetylmuramoyl-(N-acetylglucosamine)-L-alanyl-D-glutaminyl-meso-2,6-diaminopimeloyl-D-alanyl-D-alanine  (cytosol)
   Genes: glnA [STROP_RS16700] and glnA [STROP_RS16735]

6. UDP-N-acetyl-D-glucosamine:N-acetyl-alpha-D-muramyl(oyl-L-Ala-gamma-D-Glu-L-Lys-D-Ala-D-Ala)-diphosphoundecaprenol 4-beta-N-acetylglucosaminlytransferase (rxn03933_c0), EC 2.4.1.227
   UDP-N-acetylglucosamine + MurAc(oyl-L-Ala-D-gamma-Glu-L-Lys-D-Ala-D-Ala)-diphospho- undecaprenol <=> UDP + Undecaprenyl-diphospho-N-acetylmuramoyl-(N-acetylglucosamine)-L-alanyl-gamma-D-glutamyl-L-lysyl-D-alanyl-D-alanine  (cytosol)
   Genes: STROP_RS01215 and murG [STROP_RS16090]

7. Undecaprenyl-diphospho-N-acetylmuramoyl-(N-acetylglucosamine)-L-alanyl-gamma-D-glutamyl-L-lysyl-D-alanyl-D-alanine:ammonia ligase (ADP-forming) (rxn03407_c0), EC 6.3.5.-
   ATP + NH3 + Undecaprenyl-diphospho-N-acetylmuramoyl-(N-acetylglucosamine)-L-alanyl-gamma-D-glutamyl-L-lysyl-D-alanyl-D-alanine => ADP + Phosphate + H+ + Undecaprenyl-diphospho-N-acetylmuramoyl-(N-acetylglucosamine)-L-alanyl-D-isoglutaminyl-L-lysyl-D-alanyl-D-alanine  (cytosol)
   Genes: glnA [STROP_RS16700] and glnA [STROP_RS16735]

Genes: STROP_RS01215, murG, mraY, glnA, STROP_RS10890